One subsystem of KBase model GCF_000022145.1, a genome-scale metabolic model of Anaeromyxobacter dehalogenans 2CP-1: 10 reactions and 7 genes.
The model file names no subsystems; reactions are grouped by the subsystem or pathway that their identifiers have in BiGG, VMH, KEGG or MetaCyc, so a group may be only a fragment of its pathway.

1. rxn03012, EC 3.5.99.-
   L-2-Amino-6-oxopimelate => H2O + H+ + tetrahydrodipicolinate  (cytosol)
   KEGG R04336

2. 2,3,4,5-Tetrahydrodipicolinate:NAD+ oxidoreductase, EC 1.3.1.26
   NAD + tetrahydrodipicolinate <=> NADH + H+ + Dihydrodipicolinate  (cytosol)
   Genes: A2CP1_RS21060
   KEGG R04198

3. 2,3,4,5-Tetrahydrodipicolinate:NADP+ oxidoreductase, EC 1.3.1.26
   NADP + tetrahydrodipicolinate <=> NADPH + H+ + Dihydrodipicolinate  (cytosol)
   Genes: A2CP1_RS21060
   KEGG R04199

4. Succinyl-CoA:2,3,4,5-tetrahydropyridine-2,6-dicarboxylate N-succinyltransferase, EC 2.3.1.117
   CoA + N-Succinyl-L-2-amino-6-oxopimelate => H2O + Succinyl-CoA + tetrahydrodipicolinate  (cytosol)
   Genes: A2CP1_RS20000
   KEGG R04365

5. acetyl-CoA:2-oxoglutarate C-acetyltransferase (thioester-hydrolysing, carboxymethyl forming), EC 2.3.3.14, 4.1.3.21
   H2O + Acetyl-CoA + 2-Oxoglutarate => CoA + H+ + Homocitrate  (cytosol)
   Genes: A2CP1_RS12650
   KEGG R00271

6. N-Succinyl-LL-2,6-diaminoheptanedioate amidohydrolase, EC 3.5.1.18
   H2O + N-Succinyl-L-2,6-diaminopimelate <=> Succinate + LL-2,6-Diaminopimelate  (cytosol)
   Genes: A2CP1_RS19995
   KEGG R02734

7. LL-2,6-Diaminoheptanedioate 2-epimerase, EC 5.1.1.7
   LL-2,6-Diaminopimelate <=> meso-2,6-Diaminopimelate  (cytosol)
   Genes: A2CP1_RS02975
   KEGG R02735

8. UDP-N-acetylmuramoyl-L-alanyl-D-glutamate:(L)-meso-2,6-diaminoheptanedioate gamma-ligase (ADP-forming), EC 6.3.2.13
   ATP + meso-2,6-Diaminopimelate + UDP-N-acetylmuramoyl-L-alanyl-D-glutamate => ADP + Phosphate + H+ + UDP-N-acetylmuramoyl-L-alanyl-D-gamma-glutamyl-meso-2-6-diaminopimelate  (cytosol)
   Genes: A2CP1_RS19685
   KEGG R02788

9. UDP-N-acetylmuramoyl-L-alanyl-D-glutamyl-meso-2,6-diaminoheptanedioate:D-alanyl-D-alanine ligase(ADP-forming), EC 6.3.2.10, 6.3.2.15
   ATP + Ala-Ala + UDP-N-acetylmuramoyl-L-alanyl-D-gamma-glutamyl-meso-2-6-diaminopimelate => ADP + Phosphate + H+ + UDP-N-acetylmuramoyl-L-alanyl-D-glutamyl-6-carboxy-L-lysyl-D-alanyl- D-alanine  (cytosol)
   KEGG R04617

10. meso-2,6-diaminoheptanedioate carboxy-lyase (L-lysine-forming), EC 4.1.1.20
   H+ + meso-2,6-Diaminopimelate => CO2 + L-Lysine  (cytosol)
   Genes: A2CP1_RS21240
   KEGG R00451

Genes: A2CP1_RS02975, A2CP1_RS19685, A2CP1_RS21240, A2CP1_RS21060, A2CP1_RS20000, A2CP1_RS12650, A2CP1_RS19995

Subsystem: Lysine biosynthesis